A KEGG organism pathway
Organism: Yersinia rohdei (Prokaryotes > Bacteria > Enterobacteria > Yersinia)
Genes are placed on KEGG's reference pathway by orthology. The organism may not use every step.

[Reactions]
2-Hydroxymuconate <=> gamma-Oxalocrotonate (R03966, EC 5.3.2.6). Catalysed by 4-oxalocrotonate tautomerase: dmpI (CH64_2468).
Acetaldehyde => Acetyl-CoA. Acetaldehyde + CoA + NAD+ <=> Acetyl-CoA + NADH + H+ (R00228, EC 1.2.1.10). Catalysed by acetaldehyde dehydrogenase / alcohol dehydrogenase: CH64_473.
2-Hydroxy-5-methyl-cis,cis-muconate <=> 2-Oxo-5-methyl-cis-muconate (R05389, EC 5.3.2.6). Catalysed by 4-oxalocrotonate tautomerase: dmpI.
trans-Cinnamate => cis-3-(3-Carboxyethenyl)-3,5-cyclohexadiene-1,2-diol. trans-Cinnamate + Oxygen + NADH + H+ <=> cis-3-(3-Carboxyethenyl)-3,5-cyclohexadiene-1,2-diol + NAD+ (R06783, EC 1.14.12.19). Catalysed by 3-phenylpropionate/trans-cinnamate dioxygenase ferredoxin reductase component: CH64_1873.
Phenol => 4-Hydroxybenzoate. 4-Hydroxybenzoate <=> Phenol + CO2 (R01238, EC 4.1.1.61). Catalysed by flavin prenyltransferase: CH64_1226.
Phenylpropanoate => cis-3-(Carboxy-ethyl)-3,5-cyclo-hexadiene-1,2-diol. Phenylpropanoate + Oxygen + NADH + H+ <=> cis-3-(Carboxy-ethyl)-3,5-cyclo-hexadiene-1,2-diol + NAD+ (R06782, EC 1.14.12.19). Catalysed by 3-phenylpropionate/trans-cinnamate dioxygenase ferredoxin reductase component: CH64_1873.
1-Hydroxymethylnaphthalene => 1-Naphthaldehyde. 1-Hydroxymethylnaphthalene + NAD+ <=> 1-Naphthaldehyde + NADH + H+ (R06917, EC 1.1.1.1). Catalysed by S-(hydroxymethyl)glutathione dehydrogenase / alcohol dehydrogenase: CH64_4; acetaldehyde dehydrogenase / alcohol dehydrogenase: CH64_473.
(2-Naphthyl)methanol => 2-Naphthaldehyde. (2-Naphthyl)methanol + NAD+ <=> 2-Naphthaldehyde + NADH + H+ (R06927, EC 1.1.1.1). Catalysed by S-(hydroxymethyl)glutathione dehydrogenase / alcohol dehydrogenase: CH64_4; acetaldehyde dehydrogenase / alcohol dehydrogenase: CH64_473.

This pathway is Degradation of aromatic compounds - Yersinia rohdei.
KEGG pathway yro01220
Class: Pathway map
